One subsystem of 2702.495 (emmamglass/bacterialvaginosis_interactions), a genome-scale metabolic model of Gardnerella vaginalis: 19 reactions and 17 genes.
The model file names no subsystems; reactions are grouped by the subsystem or pathway that their identifiers have in BiGG, VMH, KEGG or MetaCyc, so a group may be only a fragment of its pathway.
Identifiers like gva:HMPREF0424_0141 are KEGG genes, often of other species, which seem to stand in for this genome's matching genes.

1. Homoserine O-Succinyltransferase, EC 2.3.1.46
   Succinyl-CoA + L-Homoserine → O-Succinyl-L-homoserine + CoA  (cytosol)
   Genes: gva:HMPREF0424_0141

2. Acetyl-CoA:L-homoserine O-acetyltransferase, EC 2.3.1.31
   Acetyl-CoA + L-Homoserine → O-Acetyl-L-homoserine + CoA  (cytosol)
   Genes: gva:HMPREF0424_0141

3. O-Acetyl-L-Homoserine:Hydrogen Sulfide S-(3-Amino-3-Carboxypropyl)Transferase, EC 2.5.1.49, 4.2.99.10
   H2S + O-Acetyl-L-homoserine → Acetate + Homocysteine  (cytosol)
   Genes: gva:HMPREF0424_0640

4. 5-Methyltetrahydrofolate:L-homocysteine S-methyltransferase, EC 2.1.1.13
   5-Methyltetrahydrofolate + Homocysteine ⇌ L-Methionine + Tetrahydrofolate  (cytosol)
   Genes: daa:AKL17_2636

5. Methionine Adenosyltransferase, EC 2.5.1.6
   L-Methionine + H2O + ATP → S-Adenosyl-L-methionine + Phosphate + PPi + H+  (cytosol)
   Genes: gva:HMPREF0424_0913

6. DNA (cytosine-5-)-methyltransferase, EC 2.1.1.37
   DNA cytosine + S-Adenosyl-L-methionine ⇌ S-Adenosyl-homocysteine + DNA 5-methylcytosine + H+  (cytosol)
   Genes: cfc:CFLV_04935 or gvh:HMPREF9231_1365 or plh:VT85_23895

7. S-Adenosyl-L-homocysteine homocysteinylribohydrolase, EC 3.2.2.9
   H2O + S-Adenosyl-homocysteine ⇌ S-Ribosylhomocysteine + Adenine  (cytosol)
   Genes: gva:HMPREF0424_0220

8. 5'-methylthioadenosine nucleosidase, EC 3.2.2.16, 3.2.2.9
   5-Methylthioadenosine + H2O ⇌ 5-Methylthio-D-ribose + Adenine  (cytosol)
   Genes: gva:HMPREF0424_0220

9. S-(5-deoxy-D-ribos-5-yl)-L-homocysteine homocysteine-lyase[(4S)-4,5-dihydroxypentan-2,3-dione-forming], EC 4.4.1.21
   S-Ribosylhomocysteine → N-(3-Oxododecanoyl)homoserine lactone + Homocysteine  (cytosol)
   Genes: gva:HMPREF0424_1054

10. 5-Methyltetrahydropteroyltriglutamate---Homocysteine S-Methyltransferase, EC 2.1.1.14
   Homocysteine + 5-Methyltetrahydropteroyltri-L-glutamate → L-Methionine + Tetrahydropteroyltri-L-glutamate  (cytosol)
   Genes: gva:HMPREF0424_0934

11. (R)-2-hydroxyacid:NAD+ oxidoreductase, EC 1.1.1.272, 1.1.1.337
   (2R)-3-Sulfolactate + NAD ⇌ 3-Sulfopyruvate + NADH + H+  (cytosol)
   Genes: gva:HMPREF0424_0584

12. L-Cysteate:2-oxoglutarate aminotransferase, EC 2.6.1.1
   L-Cysteate + 2-Oxoglutarate ⇌ L-Glutamate + 3-Sulfopyruvate  (cytosol)
   Genes: gva:HMPREF0424_1220

13. 3-Sulfino-L-Alanine:2-Oxoglutarate Aminotransferase, EC 2.6.1.1
   3-Sulfinoalanine + 2-Oxoglutarate ⇌ 3-Sulfinopyruvate + L-Glutamate  (cytosol)
   Genes: gva:HMPREF0424_1220

14. CGT, EC 2.6.1.1, 2.6.1.3
   Mercaptopyruvate + L-Glutamate ⇌ 2-Oxoglutarate + L-Cysteine  (cytosol)
   Genes: gva:HMPREF0424_1220

15. L-Cysteine:Nad+ Oxidoreductase, EC 1.8.1.6
   NAD + 2 L-Cysteine ⇌ NADH + H+ + L-Cystine  (cytosol)

16. Serine Acetyltransferase, EC 2.3.1.30
   Acetyl-CoA + L-Serine ⇌ CoA + O-Acetyl-L-serine  (cytosol)
   Genes: gvg:HMPREF0421_21032

17. Cysteine Synthase, EC 2.5.1.47, 2.5.1.65
   H2S + O-Acetyl-L-serine → Acetate + L-Cysteine  (cytosol)
   Genes: pfla:Pflav_073950 or gvg:HMPREF0421_21031

18. L-Serine hydro-lyase (deaminating), EC 4.3.1.17
   L-Serine ⇌ Dehydroalanine + H2O  (cytosol)
   Genes: gva:HMPREF0424_0569

19. 3-Mercaptolactate:NAD+ oxidoreductase, EC 1.1.1.27
   3-Mercaptolactate + NAD ⇌ NADH + H+ + Mercaptopyruvate  (cytosol)
   Genes: gva:HMPREF0424_0663

Genes: gva:HMPREF0424_0913, cfc:CFLV_04935, gvh:HMPREF9231_1365, plh:VT85_23895, gva:HMPREF0424_0141, gva:HMPREF0424_1054, gva:HMPREF0424_0584, pfla:Pflav_073950, gvg:HMPREF0421_21031, daa:AKL17_2636, gva:HMPREF0424_0640, gva:HMPREF0424_1220, gvg:HMPREF0421_21032, gva:HMPREF0424_0569, gva:HMPREF0424_0220, gva:HMPREF0424_0934, gva:HMPREF0424_0663

Subsystem: Cysteine and methionine metabolism